N-glycan biosynthesis in Saccharomyces cerevisiae S288C
Subsystem of Model Exported from COBRA Toolbox (hongzhonglu/yeast_GEM_multi_omics_analysis), a genome-scale metabolic model of Saccharomyces cerevisiae S288C. It holds 14 reactions and 22 genes.

1. alpha 1,2-mannosyltransferase
   beta-D-mannosyldiacetylchitobiosyldiphosphodolichol + GDP-alpha-D-mannose + H+ => alpha-D-mannosyl-beta-D-mannosyldiacetylchitobiosyldiphosphodolichol + GDP  (cytoplasm)
   Genes: KTR4 or KTR3 or KRE2 or YUR1 or KTR2 or KTR5 or KTR1 or KTR6
   Note: model.S(604,171) curated (PR #222)

2. dolichyl-phosphate D-mannosyltransferase
   dolichyl phosphate + GDP-alpha-D-mannose => dolichyl D-mannosyl phosphate + GDP + H+  (cytoplasm)
   Genes: DPM1
   Note: model.S(601,318) curated (PR #222)

3. dolichyl-phosphate-mannose--protein mannosyltransferase
   dolichyl D-mannosyl phosphate => dolichyl phosphate + mannan  (cytoplasm)
   Genes: (PMT2 and PMT1) or PMT5 or PMT4 or PMT3
   Note: model.S(602,319) curated (PR #222)

4. dolichyl beta-D-glucosyl phosphate:D-Man-alpha-(1->2)-D-Man-alpha-(1->2)-D-Man-alpha-(1->3)-[D-Man-alpha-(1->2)-D-Man-alpha-(1->3)-[D-Man-alpha-(1->2)-D-Man-alpha-(1->6)]-D-Man-alpha-(1->6)]-D-Man-beta-(1->4)-D-GlcNAc-beta-(1->4)-D-GlcNAc-diphosphodolichol alpha-1,3-glucosyltransferase
   H+ + Dolichyl beta-D-glucosyl phosphate + G00007 <=> dolichyl phosphate + G10598  (cytoplasm)
   Genes: ALG6
   Note: added after new annotation (PR #142) | model.S(602,3681) curated (PR #222)

5. dolichyl beta-D-glucosyl phosphate:D-Glc-alpha-(1->3)-D-Man-alpha-(1->2)-D-Man-alpha-(1->2)-D-Man-alpha-(1->3)-[D-Man-alpha-(1->2)-D-Man-alpha-(1->3)-[D-Man-alpha-(1->2)-D-Man-alpha-(1->6)]-D-Man-alpha-(1->6)]-D-Man-beta-(1->4)-D-GlcNAc-beta-(1->4)-D-GlcNAc-diphosphodolichol alpha-1,3-glucosyltransferase
   H+ + Dolichyl beta-D-glucosyl phosphate + G10598 <=> dolichyl phosphate + G10599  (cytoplasm)
   Genes: ALG8
   Note: added after new annotation (PR #142) | model.S(602,3682) curated (PR #222)

6. Glucosidase 2 subunit alpha (EC 3.2.1.84) (Alpha-glucosidase II subunit alpha) (Glucosidase II subunit alpha) (Reversal of TOR2 lethality protein 2)
   H2O + G00171 <=> D-glucose + G00010  (cytoplasm)
   Genes: ROT2
   Note: added after new annotation (PR #142)

7. Glucosidase 2 subunit alpha (EC 3.2.1.84) (Alpha-glucosidase II subunit alpha) (Glucosidase II subunit alpha) (Reversal of TOR2 lethality protein 2)
   H2O + G00010 <=> D-glucose + G00011  (cytoplasm)
   Genes: ROT2
   Note: added after new annotation (PR #142)

8. Endoplasmic reticulum mannosyl-oligosaccharide 1,2-alpha-mannosidase (EC 3.2.1.113) (ER alpha-1,2-mannosidase) (Man(9)-alpha-mannosidase)
   4 H2O + G00011 <=> G00012 + 4 D-mannose  (cytoplasm)
   Genes: MNS1 or MNL2
   Note: added after new annotation (PR #142)

9. alpha 1,2-mannosyloligosaccharide alpha-D-mannohydrolase
   H2O + G00011 <=> G10694 + D-mannose  (cytoplasm)
   Genes: MNS1 or MNL2
   Note: added after new annotation (PR #142)

10. Initiation-specific alpha-1,6-mannosyltransferase (EC 2.4.1.232) (Outer chain elongation protein 1)
   GDP-alpha-D-mannose + G10694 <=> H+ + GDP + G01813  (cytoplasm)
   Genes: OCH1
   Note: added after new annotation (PR #142)

11. Alpha-1,3/1,6-mannosyltransferase ALG2 (EC 2.4.1.132) (EC 2.4.1.257) (Asparagine-linked glycosylation protein 2) (GDP-Man:Man(1)GlcNAc(2)-PP-Dol alpha-1,3-mannosyltransferase) (GDP-Man:Man(1)GlcNAc(2)-PP-dolichol mannosyltransferase) (GDP-Man:Man(2)GlcNAc(2)-PP-Dol alpha-1,6-mannosyltransferase)
   GDP-alpha-D-mannose + G00003 <=> H+ + GDP + G00004  (cytoplasm)
   Genes: ALG2
   Note: added after new annotation (PR #142)

12. GDP-D-mannose:D-Man-alpha-(1->3)-D-Man-beta-(1->4)-D-GlcNAc-beta-(1->4)-D-GlcNAc-diphosphodolichol alpha-6-mannosyltransferase
   GDP-alpha-D-mannose + G00004 <=> H+ + GDP + G00005  (cytoplasm)
   Genes: ALG2
   Note: added after new annotation (PR #142)

13. GDP-mannose:glycolipid 1,2-alpha-D-mannosyltransferase
   2 GDP-alpha-D-mannose + G00005 <=> 2 H+ + 2 GDP + G10526  (cytoplasm)
   Genes: ALG11
   Note: added after new annotation (PR #142)

14. GDP-mannose:glycolipid 1,2-alpha-D-mannosyltransferase
   2 GDP-alpha-D-mannose + G10526 <=> 2 H+ + 2 GDP + G00006  (cytoplasm)
   Genes: ALG11
   Note: added after new annotation (PR #142)